One subsystem of NP_bin_56_pep (JianfengLiu1/Biohydrogen_GEMs_iMeta), a genome-scale metabolic model of an organism or community that the file does not name: 13 reactions and 10 genes.
The model file names no subsystems; reactions are grouped by the subsystem or pathway that their identifiers have in BiGG, VMH, KEGG or MetaCyc, so a group may be only a fragment of its pathway.

1. Glucose 6-phosphate dehydrogenase, EC 1.1.1.363, 1.1.1.49
   D-Glucose 6-phosphate + NADP+ <=> 6-phospho-D-glucono-1,5-lactone + H+ + NADPH  (cytosol)
   Genes: NP_bin_56_GM000450

2. 6-Phosphogluconolactonase
   3 6-phospho-D-glucono-1,5-lactone + 3 H2O => 3 6-Phospho-D-gluconate + 3 H+  (cytosol)

3. Phosphogluconate dehydrogenase, EC 1.1.1.351, 1.1.1.44
   6-Phospho-D-gluconate + NADP+ => CO2 + NADPH + D-Ribulose 5-phosphate  (cytosol)
   Genes: NP_bin_56_GM000449

4. Ribulose 5-phosphate 3-epimerase, EC 5.1.3.1
   D-Ribulose 5-phosphate <=> D-Xylulose 5-phosphate  (cytosol)
   Genes: NP_bin_56_GM000971

5. Phosphoketolase (xylulose-5-phosphate utilizing)
   Phosphate + D-Xylulose 5-phosphate => Acetyl phosphate + Glyceraldehyde 3-phosphate + H2O  (cytosol)
   Genes: NP_bin_56_GM000524

6. Transketolase, EC 2.2.1.1
   Alpha-D-Ribose 5-phosphate + D-Xylulose 5-phosphate <=> Glyceraldehyde 3-phosphate + Sedoheptulose 7-phosphate  (cytosol)

7. Transketolase, EC 2.2.1.1
   D-Erythrose 4-phosphate + D-Xylulose 5-phosphate <=> D-Fructose 6-phosphate + Glyceraldehyde 3-phosphate  (cytosol)

8. Phosphofructokinase (s7p), EC 2.7.1.11
   ATP + Sedoheptulose 7-phosphate => ADP + H+ + Sedoheptulose 1,7-bisphosphate  (cytosol)
   Genes: NP_bin_56_GM000489

9. Sedoheptulose 1,7-bisphosphate D-glyceraldehyde-3-phosphate-lyase, EC 4.1.2.13
   Sedoheptulose 1,7-bisphosphate <=> Dihydroxyacetone phosphate + D-Erythrose 4-phosphate  (cytosol)
   Genes: NP_bin_56_GM000351

10. Ribose-5-phosphate isomerase, EC 5.3.1.6
   Alpha-D-Ribose 5-phosphate <=> D-Ribulose 5-phosphate  (cytosol)
   Genes: NP_bin_56_GM000326 or NP_bin_56_GM001365

11. Glucose 6 phosphate isomerase, EC 5.1.3.15, 5.3.1.9
   D-Glucose 6-phosphate <=> Beta D glucose 6 phosphate  (cytosol)
   Genes: NP_bin_56_GM000055

12. Beta-D-Glucose-6-phosphate NADP+ 1-oxoreductase, EC 1.1.1.363, 1.1.1.49
   Beta D glucose 6 phosphate + NADP+ => 6-phospho-D-glucono-1,5-lactone + H+ + NADPH  (cytosol)
   Genes: NP_bin_56_GM000450

13. PPM2_2
   2-deoxy-alpha-D-ribose 1-phosphate => 2-Deoxy-D-ribose 5-phosphate + 2 H+  (cytosol)
   Genes: NP_bin_56_GM000830

Subsystem: Pentose phosphate pathway